One subsystem of Path2Models BMID000000142726, a genome-scale metabolic model of Streptococcus pyogenes M1 476: 5 reactions and 5 genes.
The model assigns no subsystems; reactions are grouped by the KEGG pathway of their KEGG reaction, so a group may be only a fragment of its pathway. Arrows are two-way because the pipeline did not curate directions.

reaction | equation | compartment | EC | gene rule | PMID
4-imidazolone-5-propanoate amidohydrolase | H(+) + H2O + 4-Imidazolone-5-propanoate <=> H(+) + N-formimidoyl-L-glutamate(1-) | intracellular | 3.5.2.7 | M1GAS476_1818 | -
N-Formimino-L-glutamate formiminohydrolase | H2O + N-formimidoyl-L-glutamate(1-) <=> formamide + L-glutamate | intracellular | 3.5.3.8 | M1GAS476_1827 or M1GAS476_1820 | -
5-Formiminotetrahydrofolate:L-glutamate N-formiminotransferase | L-glutamate + 5-formimidoyltetrahydrofolate(2-) <=> N-formimidoyl-L-glutamate(1-) + (6S)-5,6,7,8-tetrahydrofolate | intracellular | 2.1.2.5, 4.3.1.4 | M1GAS476_1820 or M1GAS476_1827 | -
4,5-Dihydro-4-oxo-5-imidazolepropanoate hydro-lyase | H(+) + 4-Imidazolone-5-propanoate <=> H(+) + H2O + trans-urocanate | intracellular | 4.2.1.49 | M1GAS476_1819 | -
L-histidine ammonia-lyase (urocanate-forming) | NH4(+) + trans-urocanate <=> L-histidine zwitterion | intracellular | 4.3.1.3 | M1GAS476_1826 | -

Subsystem: Histidine metabolism